Burkholderia cepacia R1808 SEED model (ModelSEED/ProjectNotebooks): genome-scale metabolic model of Burkholderia cepacia
File Burkholderia cepacia R1808.xml in the GitHub repository ModelSEED/ProjectNotebooks.

The model has 1801 reactions, 1591 metabolites and 1133 genes. Metabolites by compartment: cytosol 1162, extracellular 429.

Subsystems (reactions, genes):
- Reactions with no subsystem: 972, 588
- Exchange and demand reactions: 215, 0
- Fatty Acid Biosynthesis FASII: 33, 13
- Coenzyme B12 biosynthesis: 29, 19
- Purine conversions: 22, 17
- pyrimidine conversions: 21, 13
- Folate Biosynthesis: 16, 15
- Methionine Biosynthesis: 15, 15
- TCA Cycle: 15, 24
- NAD and NADP cofactor biosynthesis global: 15, 16
- Branched-Chain Amino Acid Biosynthesis: 13, 12
- De Novo Purine Biosynthesis: 12, 12
- KDO2-Lipid A biosynthesis: 12, 11
- Heme and Siroheme Biosynthesis: 11, 12
- Coenzyme A Biosynthesis: 10, 12
- Arginine Biosynthesis: 9, 11
- Aromatic amino acid degradation: 9, 13
- Pyridoxin (Vitamin B6) Biosynthesis: 9, 7
- Histidine Biosynthesis: 9, 12
- Glutamine, Glutamate, Aspartate and Asparagine Biosynthesis: 9, 13
- Tryptophan synthesis: 9, 8
- Ubiquinone Biosynthesis: 8, 12
- Mevalonate Branch of Isoprenoid Biosynthesis: 8, 7
- Riboflavin, FMN and FAD metabolism: 8, 7
- Formaldehyde assimilation: Ribulose monophosphate pathway: 8, 11
- Proline, 4-hydroxyproline uptake and utilization: 7, 5
- Common Pathway For Synthesis of Aromatic Compounds (DAHP synthase to chorismate): 7, 13
- Inositol catabolism: 7, 9
- Lysine Biosynthesis DAP Pathway: 7, 9
- Acetyl-CoA fermentation to Butyrate: 6, 14
- Arginine and Ornithine Degradation: 6, 8
- Methylcitrate cycle: 6, 8
- Inorganic Sulfur Assimilation: 6, 7
- Cobalamin synthesis: 6, 6
- Leucine Degradation and HMG-CoA Metabolism: 6, 8
- Glycerol and Glycerol-3-phosphate Uptake and Utilization: 6, 4
- n-Phenylalkanoic acid degradation: 6, 9
- Pyrimidine utilization: 6, 3
- Phenylalanine and Tyrosine Branches from Chorismate: 6, 6
- Thiamin biosynthesis: 6, 8
- Pyruvate Alanine Serine Interconversions: 6, 8
- Pentose phosphate pathway: 5, 5
- D-galactarate, D-glucarate and D-glycerate catabolism: 5, 6
- Pyruvate metabolism II: acetyl-CoA, acetogenesis from pyruvate: 5, 13
- Isoleucine degradation: 5, 18
- Glycolysis and Gluconeogenesis: 5, 6
- Valine degradation: 5, 17
- Proline Synthesis: 5, 4
- Polyamine Metabolism: 5, 6
- Glycolate, glyoxylate interconversions: 5, 5
- Histidine Degradation: 5, 5
- Pyruvate metabolism I: anaplerotic reactions, PEP: 5, 7
- Catechol branch of beta-ketoadipate pathway: 5, 8
- MLST: 5, 12
- Protocatechuate branch of beta-ketoadipate pathway: 4, 8
- Sialic Acid Metabolism: 4, 5
- dTDP-rhamnose synthesis: 4, 8
- L-Arabinose utilization: 4, 4
- Methylglyoxal Metabolism: 4, 4
- Biotin biosynthesis: 4, 5
- Threonine and Homoserine Biosynthesis: 4, 4
- Threonine degradation: 3, 3
- Fermentations: Mixed acid: 3, 6
- Chitin and N-acetylglucosamine utilization: 3, 3
- Sucrose utilization: 3, 2
- Trehalose Biosynthesis: 3, 5
- D-gluconate and ketogluconates metabolism: 3, 5
- Isoprenoid Biosynthesis: 3, 3
- Serine Biosynthesis: 3, 7
- Deoxyribose and Deoxynucleoside Catabolism: 3, 3
- Alanine biosynthesis: 3, 4
- LOS core oligosaccharide biosynthesis: 3, 2
- Sucrose Metabolism: 3, 4
- Glyoxylate bypass: 3, 12
- Choline and Betaine Uptake and Betaine Biosynthesis: 3, 2
- Glycerolipid and Glycerophospholipid Metabolism in Bacteria: 3, 8
- Acetoin, butanediol metabolism: 2, 1
- Entner-Doudoroff Pathway: 2, 2
- Xylose utilization: 2, 2
- Butanol Biosynthesis: 2, 8
- D-galactonate catabolism: 2, 2
- Mannose Metabolism: 2, 2
- Biphenyl Degradation: 2, 4
- Glycine cleavage system: 2, 3
- Protection from Reactive Oxygen Species: 2, 8
- Pterin biosynthesis: 2, 2
- D-ribose utilization: 2, 3
- Carotenoids: 2, 1
- One-carbon metabolism by tetrahydropterines: 2, 3
- Glutathione synthesis: 2, 2
- Serine-glyoxylate cycle: 2, 2
- Central meta-cleavage pathway of aromatic compound degradation: 2, 1
- Ribitol, Xylitol, Arabitol, Mannitol and Sorbitol utilization: 1, 3
- CMP-N-acetylneuraminate Biosynthesis: 1, 3
- Dihydroxyacetone kinases: 1, 1
- Lactose and Galactose Uptake and Utilization: 1, 2
- Methicillin resistance in Staphylococci: 1, 1
- Lysine degradation: 1, 1
- Colanic acid biosynthesis: 1, 1
- D-Tagatose and Galactitol Utilization: 1, 1
- Fructose utilization: 1, 1
- Protein Acetylation and Deacetylation in Bacteria: 1, 2
- Di-Inositol-Phosphate biosynthesis: 1, 1
- Calvin-Benson cycle: 1, 1
- Menaquinone and Phylloquinone Biosynthesis: 1, 2
- Lipid A-Ara4N pathway ( Polymyxin resistance ): 1, 2
- Chorismate Synthesis: 1, 2
- tRNA modification Archaea Henri: 1, 3
- Teichoic and lipoteichoic acids biosynthesis: 1, 2
- Fermentations: Lactate: 1, 1
- Nudix proteins (nucleoside triphosphate hydrolases): 1, 1
- Threonine anaerobic catabolism gene cluster: 1, 3
- N-linked Glycosylation in Bacteria: 1, 2
- Urea decomposition: 1, 1
- Benzoate degradation: 1, 1
- Trehalose Uptake and Utilization: 1, 1
- Respiratory dehydrogenases 1: 1, 1
- Siderophore enterobactin biosynthesis and ferric enterbactin transport: 1, 1
- Propanediol utilization: 1, 2
- Formate dehydrogenase: 1, 7
- Ethanolamine utilization: 1, 2
- tRNA processing: 1, 6
- Terminal cytochrome C oxidases: 1, 5
- D-Galacturonate Utilization: 1, 1
- Transport of Nickel and Cobalt: 1, 3
- Glyoxylate Synthesis: 1, 2

Biomass reaction Biomass: 40 H2O + 40 ATP + 3.5966e-06 NAD + 3.21316e-06 NADP + 3.11643e-06 CoA + 1.35281e-05 PPi + 3.04081e-06 FAD + 9.67867e-06 Pyridoxal phosphate + 5.9673e-06 S-Adenosyl-L-methionine + 6.88137e-06 AMP + 4.329e-05 Mn2+ + 5.39898e-06 GDP + 3.663e-05 Zn2+ + 4.57875e-06 GTP + 7.39426e-06 CMP + 2.48016e-05 Sulfate + 4.96032e-06 CTP + 5.62873e-06 TPP + 3.77929e-05 Cu2+ + 5.95238e-05 Ca2+ + 5.37461e-06 Tetrahydrofolate + 5.93754e-06 CDP + 6.80272e-05 Cl- + 6.57722e-06 GMP + 4.03551e-05 Co2+ + 1.50789e-06 Calomide + 5.0551e-06 10-Formyltetrahydrofolate + 6.10501e-05 K+ + 6.33232e-06 Riboflavin + 9.92063e-05 Mg + 1.60875e-05 Spermidine + 5.20996e-06 5-Methyltetrahydrofolate + 6.76407e-05 Bactoprenyl diphosphate + 4.2517e-05 Fe2+ + 4.2517e-05 fe3 + 0.025 DNA + 0.05 mRNA + 0.5 Protein + 6.66933e-06 ACP + 3.39167e-06 2-Demethylmenaquinone 8 + 1.49844e-05 core oligosaccharide lipid A + 3.32535e-06 Menaquinone 8 + 1.11557e-05 phosphatidylethanolamine dioctadecanoyl + 1.0725e-05 Phosphatidylglycerol dioctadecanoyl + 3.27955e-06 Ubiquinone-8 + 3.15338e-05 Peptidoglycan polymer (n subunits) + 1.15902e-05 Diisoheptadecanoylphosphatidylethanolamine + 1.15902e-05 Dianteisoheptadecanoylphosphatidylethanolamine + 1.11259e-05 Diisoheptadecanoylphosphatidylglycerol + 1.11259e-05 Dianteisoheptadecanoylphosphatidylglycerol + 5.69995e-06 Stearoylcardiolipin (B. subtilis) + 5.92698e-06 Isoheptadecanoylcardiolipin (B. subtilis) + 5.92698e-06 Anteisoheptadecanoylcardiolipin (B. subtilis) => 40 ADP + 40 Phosphate + 40 H+ + 1.50789e-06 Dimethylbenzimidazole + 1.50789e-06 Cobinamide + Biomass + 6.66933e-06 apo-ACP + 3.15338e-05 Peptidoglycan polymer (n-1 subunits)